247156.8 (emmamglass/ProbioticsAndWomensHealth): Glyoxylate and dicarboxylate metabolism
Organism: Nocardia farcinica IFM 10152
13 reactions and 30 genes.
The model file names no subsystems; reactions are grouped by the subsystem or pathway that their identifiers have in BiGG, VMH, KEGG or MetaCyc, so a group may be only a fragment of its pathway.
Identifiers like rsa:RSal33209_0845 are KEGG genes, often of other species, which seem to stand in for this genome's matching genes.

1. CAT (rxn31381_c), EC 1.11.1.21, 1.11.1.6
   2 H2O2 => 2 H2O + O2  (cytosol)
   Genes: rsa:RSal33209_0845 or nfa:NFA_55390 or nfa:NFA_27070

2. (R)-Glycerate:NADP+ oxidoreductase (rxn01281_c), EC 1.1.1.60
   Glycerate + NADP <=> Tartronate semialdehyde + NADPH + H+  (cytosol)
   Genes: ara:Arad_3557

3. 2-Hydroxy-3-Oxopropionate Reductase (rxn34233_c), EC 1.1.1.60
   NAD + Glycerate <=> NADH + H+ + Tartronate semialdehyde  (cytosol)
   Genes: ara:Arad_3557

4. ICL (rxn38159_c), EC 4.1.3.1
   D-threo-Isocitric acid <=> Glyoxalate + Succinate  (cytosol)
   Genes: nfa:NFA_52300

5. Glyoxylate Reductase (Nadp+) (rxn32871_c), EC 1.1.1.26, 1.1.1.79
   NADP + Glycolate <=> NADPH + Glyoxalate + H+  (cytosol)
   Genes: plap:EAO79_03370

6. (2S)-ethylmalonyl-CoA epimerase (rxn16825_c), EC 5.1.99.1
   Ethylmalonyl-CoA <=> (2R)-ethylmalonyl-CoA  (cytosol)
   Genes: erz:ER308_05845 or nfa:NFA_33580 or nfa:NFA_10740

7. (3R)-3-Hydroxybutanoyl-CoA hydro-lyase (rxn30763_c), EC 4.2.1.55
   (R)-3-Hydroxybutanoyl-CoA <=> H2O + Crotonyl-CoA  (cytosol)
   Genes: roa:Pd630_LPD06943 or nfa:NFA_24060 or dwd:DSCW_55620

8. Formyltetrahydrofolate Hydrolase (rxn32194_c), EC 3.5.1.10
   H2O + 10-Formyltetrahydrofolate <=> Formate + H+ + Tetrahydrofolate  (cytosol)
   Genes: nfa:NFA_52050

9. Nad+ Oxidoreductase (rxn33328_c), EC 1.17.1.9, 1.2.1.2
   NAD + Formate => NADH + CO2  (cytosol)
   Genes: mrh:MycrhN_3750 or art:Arth_3721 or pdx:Psed_3041

10. Aminomethyltransferase (rxn19763_c), EC 1.4.4.2, 1.8.1.4, 2.1.2.10
   Glycine + NAD + Tetrahydrofolate <=> NADH + CO2 + NH3 + 5-10-Methylenetetrahydrofolate  (cytosol)
   Genes: mmas:MYMAC_006077 or hsn:DV733_05575 or nfa:NFA_52650 or amih:CO731_03383 or nfa:NFA_24900 or nfa:NFA_16960 or tbh:Tbon_11270 or ssan:NX02_15605 or nfa:NFA_24850

11. Phosphoglycolate Phosphatase, Glyoxysomal (rxn35247_c), EC 3.1.3.18
   2-Phosphoglycolate + H2O => Phosphate + Glycolate  (cytosol)
   Genes: nfa:NFA_43740 or nfa:NFA_35310 or nfa:NFA_26900 or cter:A606_04300

12. (S)-2-Hydroxy-Acid Oxidase (rxn34231_c), EC 1.1.3.15
   O2 + Glycolate => H2O2 + Glyoxalate  (cytosol)
   Genes: nfa:NFA_10070

13. Glycolaldehyde Dehydrogenase (rxn31785_c), EC 1.2.1.21
   H2O + NAD + Glycolaldehyde => NADH + 2 H+ + Glycolate  (cytosol)

Genes: mmas:MYMAC_006077, hsn:DV733_05575, nfa:NFA_52650, amih:CO731_03383, nfa:NFA_24900, nfa:NFA_16960, tbh:Tbon_11270, ssan:NX02_15605, nfa:NFA_24850, rsa:RSal33209_0845, nfa:NFA_55390, nfa:NFA_27070, ara:Arad_3557, mrh:MycrhN_3750, art:Arth_3721, pdx:Psed_3041, nfa:NFA_52300, erz:ER308_05845, nfa:NFA_33580, nfa:NFA_10740, nfa:NFA_10070, roa:Pd630_LPD06943, nfa:NFA_24060, dwd:DSCW_55620, nfa:NFA_52050, nfa:NFA_43740, nfa:NFA_35310, nfa:NFA_26900, cter:A606_04300, plap:EAO79_03370